# Biosynthesis of secondary metabolites - Sporomusa rhizae
KEGG pathway srha01110
Organism: Sporomusa rhizae (Prokaryotes > Bacteria > other Bacillota > Sporomusa)
Genes are placed on KEGG's reference pathway by orthology. The organism may not use every step.
Only part of this genome's gene assignments is listed here.
Class: Pathway map

Reactions:
L-Methionine <=> S-Adenosyl-L-methionine. Orthophosphate + Diphosphate + S-Adenosyl-L-methionine <=> ATP + L-Methionine + H2O (R00177, EC 2.5.1.6). Catalysed by S-adenosylmethionine synthetase: metK (SRRS_25010).
2-Dehydro-3-deoxy-D-arabino-heptonate 7-phosphate <=> 3-Dehydroquinate. 2-Dehydro-3-deoxy-D-arabino-heptonate 7-phosphate <=> 3-Dehydroquinate + Orthophosphate (R03083, EC 4.2.3.4). Catalysed by 3-dehydroquinate synthase: aroB_1 (SRRS_22050).
Carbamoyl phosphate <=> L-Citrulline. Carbamoyl phosphate + L-Ornithine <=> Orthophosphate + L-Citrulline (R01398, EC 2.1.3.3). Catalysed by ornithine carbamoyltransferase: argF_1 (SRRS_04960).
L-Citrulline <=> N-(L-Arginino)succinate. ATP + L-Citrulline + L-Aspartate <=> AMP + Diphosphate + N-(L-Arginino)succinate (R01954, EC 6.3.4.5). Catalysed by argininosuccinate synthase: argG (SRRS_04970).
L-Serine <=> Pyruvate. L-Serine <=> Pyruvate + Ammonia (R00220, EC 4.3.1.19). Catalysed by threonine dehydratase: tdcB_1 (SRRS_01810), tdcB_3 (SRRS_52090).
D-Ribose 5-phosphate <=> 5-Phospho-alpha-D-ribose 1-diphosphate. ATP + D-Ribose 5-phosphate <=> AMP + 5-Phospho-alpha-D-ribose 1-diphosphate (R01049, EC 2.7.6.1). Catalysed by ribose-phosphate pyrophosphokinase: prs (SRRS_02780).
L-Threonine <=> 2-Oxobutanoate. L-Threonine <=> 2-Oxobutanoate + Ammonia (R00996, EC 4.3.1.19). Catalysed by threonine dehydratase: tdcB_1, tdcB_3.
Xanthosine 5'-phosphate <=> Xanthosine. Xanthosine 5'-phosphate + H2O <=> Xanthosine + Orthophosphate (R02719, EC 3.1.3.5). Catalysed by 5'-nucleotidase: SRRS_37890.
2-(Formamido)-N1-(5'-phosphoribosyl)acetamidine <=> Aminoimidazole ribotide. ATP + 2-(Formamido)-N1-(5'-phosphoribosyl)acetamidine <=> ADP + Orthophosphate + Aminoimidazole ribotide (R04208, EC 6.3.3.1). Catalysed by phosphoribosylformylglycinamidine cyclo-ligase: purM (SRRS_17590).
